# Cardiolipin Biosynthesis CL(14:1(11Z)/15:1(11Z)/15:1(9Z)/26:1(9Z)) (PW009831)

Organism: Saccharomyces cerevisiae S288C
Source: YMDB

## Reactions of these enzymes among the pathway's metabolites
1. PA(14:1(11Z)/15:1(11Z)) + Hydrogen Ion + Cytidine triphosphate => Pyrophosphate + CDP-DG(14:1(11Z)/15:1(11Z)); enzyme: Phosphatidate cytidylyltransferase (CDS1), Phosphatidate cytidylyltransferase, mitochondrial (TAM41)
2. CDP-DG(14:1(11Z)/15:1(11Z)) + Glycerol 3-phosphate => PGP(16:0/16:0) + Hydrogen Ion + Cytidine monophosphate; enzyme: CDP-diacylglycerol--glycerol-3-phosphate 3-phosphatidyltransferase (PGS1)
3. PGP(16:0/16:0) + water => phosphate + PG(16:0/16:0); enzyme: Phosphatidylglycerophosphatase GEP4, mitochondrial (GEP4)
4. PG(16:0/16:0) + CDP-DG(15:1(9Z)/26:1(9Z)) => Cytidine monophosphate + Hydrogen Ion + CL(14:1(11Z)/15:1(11Z)/15:1(9Z)/26:1(9Z)); enzyme: Cardiolipin synthase (CRD1)
5. CL(14:1(11Z)/15:1(11Z)/15:1(9Z)/26:1(9Z)) => 1-MLCL(0:0/16:0/16:0/16:0); enzyme: Cld1p (N1P9W4)
6. 2-MLCL(16:0/16:0/16:0/0:0) => CL(14:1(11Z)/15:1(11Z)/15:1(9Z)/26:1(9Z)); enzyme: Taz1p (N1NWI7)

## Proteins
Probable 1-acyl-sn-glycerol-3-phosphate acyltransferase (SLC1, YDL052C, P33333); Glycerol-3-phosphate O-acyltransferase 1 (GPT1, YBL011W, P32784); Glycerol-3-phosphate O-acyltransferase 2 (GPT2, YKR067W, P36148); Lysophospholipid acyltransferase (ALE1, YOR175C, Q08548); CDP-diacylglycerol--glycerol-3-phosphate 3-phosphatidyltransferase (PGS1, YCL004W, P25578); Phosphatidate cytidylyltransferase (CDS1, YBR029C, P38221); Cardiolipin synthase (CRD1, YDL142C, Q07560); Lipase 5 (TGL5, YOR081C, Q12043); Lipase 4 (TGL4, YKR089C, P36165); Phosphatidylglycerophosphatase GEP4, mitochondrial (GEP4, YHR100C, P38812); Taz1p (N1NWI7); Cld1p (N1P9W4); Mitochondrial distribution and morphology protein 35 (MDM35, YKL053C-A, O60200); Mitochondrial distribution and morphology protein 10 (MDM10, YAL010C, P18409); Maintenance of mitochondrial morphology protein 1 (MMM1, YLL006W, P41800); Mitochondrial distribution and morphology protein 34 (MDM34, YGL219C, P53083); Phosphatidate cytidylyltransferase, mitochondrial (TAM41, YGR046W, P53230); Protein UPS1, mitochondrial (UPS1, YLR193C, Q05776); Lysophosphatidic acid:oleoyl-CoA acyltransferase 1 (LOA1, YPR139C, Q06508); Mitochondrial distribution and morphology protein 12 (MDM12, YOL009C, Q92328)

## Metabolites
Coenzyme A; Glycerol 3-phosphate; Pyrophosphate; LPA(16:0/0:0); Cytidine triphosphate; Palmityl-CoA; Dihydroxyacetone phosphate; Cytidine monophosphate; NADPH; NADP; hexadec-2-enoyl-CoA; palmitoyl-CoA; hydron; water; phosphate; PA(16:0/16:1(9Z)); CL(14:1(11Z)/15:1(11Z)/15:1(9Z)/26:1(9Z)); 1-MLCL(0:0/16:0/16:0/16:0); 2-MLCL(16:0/16:0/16:0/0:0); CDP-DG(14:1(11Z)/15:1(11Z)); CDP-DG(15:1(9Z)/26:1(9Z)); PA(14:1(11Z)/15:1(11Z)); PGP(16:0/16:0); PG(16:0/16:0); Glycerone phosphate